# Cardiolipin Biosynthesis CL(i-13:0/i-13:0/i-21:0/18:2(9Z,11Z)) (SMP0057476, PW058397)

Organism: Homo sapiens
Category: Disease

## Summary
Cardiolipin (CL) is an important component of the inner mitochondrial membrane where it constitutes about 20% of the total lipid composition. It is essential for the optimal function of numerous enzymes that are involved in mitochondrial energy metabolism. (Wikipedia) Cardiolipin biosynthesis occurs mainly in the mitochondria, but there also exists an alternative synthesis route for CDP-diacylglycerol that takes place in the endoplasmic reticulum. This second route may supplement this pathway. All membrane-localized enzymes are coloured dark green in the image. First, dihydroxyacetone phosphate (or glycerone phosphate) from glycolysis is used by the cytosolic enzyme glycerol-3-phosphate dehydrogenase [NAD(+)] to synthesize sn-glycerol 3-phosphate. Second, the mitochondrial outer membrane enzyme glycerol-3-phosphate acyltransferase esterifies an acyl-group to the sn-1 position of sn-glycerol 3-phosphate to form 1-acyl-sn-glycerol 3-phosphate (lysophosphatidic acid or LPA). Third, the enzyme 1-acyl-sn-glycerol-3-phosphate acyltransferase converts LPA into phosphatidic acid (PA or 1,2-diacyl-sn-glycerol 3-phosphate) by esterifying an acyl-group to the sn-2 position of the glycerol backbone. PA is then transferred to the inner mitochondrial membrane to continue cardiolipin synthesis. Fourth, magnesium-dependent phosphatidate cytidylyltransferase catalyzes the conversion of PA into CDP-diacylglycerol. Fifth, CDP-diacylglycerol--glycerol-3-phosphate 3-phosphatidyltransferase synthesizes phosphatidylglycerophosphate (PGP). Sixth, phosphatidylglycerophosphatase and protein-tyrosine phosphatase dephosphorylates PGP to form phosphatidylglycerol (PG). Last, cardiolipin synthase catalyzes the synthesis of cardiolipin by transferring a phosphatidyl group from a second CDP-diacylglycerol to PG. It requires a divalent metal cation cofactor. Newly synthesized cardiolipins undergo remodeling, a process carried out by the enzyme tafazzin. A mutated tafazzin gene disrupts this post-synthetic remodeling and causes Barth syndrome (BTHS), an X-linked human disease (PMID: 16973164). BTHS patients seem to lack acyl specificity and consequently, many potential cardiolipin species can exist (PMID: 16226238).

## Proteins
Phosphatidate cytidylyltransferase 2 (CDS2, O95674); Cardiolipin synthase (CRLS1, Q9UJA2); CDP-diacylglycerol--glycerol-3-phosphate 3-phosphatidyltransferase, mitochondrial (PGS1, Q32NB8); Glycerol-3-phosphate acyltransferase 1, mitochondrial (GPAM, Q9HCL2); Glycerol-3-phosphate dehydrogenase [NAD(+)], cytoplasmic (GPD1, P21695); Phosphatidylglycerophosphatase and protein-tyrosine phosphatase 1 (PTPMT1, Q8WUK0); 1-acyl-sn-glycerol-3-phosphate acyltransferase epsilon (AGPAT5, Q9NUQ2)

## Metabolites
CDP-DG(i-13:0/i-13:0); CDP-DG(i-21:0/18:2(9Z,11Z)); CL(i-13:0/i-13:0/i-21:0/18:2(9Z,11Z)); Coenzyme A; Cytidine monophosphate; Cytidine triphosphate; Dihydroxyacetone phosphate; Glycerol 3-phosphate; Hydrogen Ion; Isotridecanoyl-CoA; LPA(i-13:0/0:0); NAD; NADH; PA(i-13:0/i-13:0); PG(i-13:0/i-13:0); PGP(i-13:0/i-13:0); Phosphate; Pyrophosphate; Water

## Reactions
1. NADH + Dihydroxyacetone phosphate + Hydrogen Ion => NAD + Glycerol 3-phosphate; enzyme: Glycerol-3-phosphate dehydrogenase [NAD(+)], cytoplasmic (GPD1)
2. Isotridecanoyl-CoA + Glycerol 3-phosphate => Coenzyme A + LPA(i-13:0/0:0); enzyme: Glycerol-3-phosphate acyltransferase 1, mitochondrial (GPAM)
3. LPA(i-13:0/0:0) + Isotridecanoyl-CoA => Coenzyme A + PA(i-13:0/i-13:0); enzyme: 1-acyl-sn-glycerol-3-phosphate acyltransferase epsilon (AGPAT5)
4. Cytidine triphosphate + PA(i-13:0/i-13:0) => CDP-DG(i-13:0/i-13:0) + Pyrophosphate; enzyme: Phosphatidate cytidylyltransferase 2 (CDS2); EC 2.7.7.41
5. CDP-DG(i-13:0/i-13:0) + Glycerol 3-phosphate => Cytidine monophosphate + PGP(i-13:0/i-13:0); enzyme: CDP-diacylglycerol--glycerol-3-phosphate 3-phosphatidyltransferase, mitochondrial (PGS1); EC 2.7.8.5
6. Water + PGP(i-13:0/i-13:0) => Phosphate + PG(i-13:0/i-13:0); enzyme: Phosphatidylglycerophosphatase and protein-tyrosine phosphatase 1 (PTPMT1)
7. CDP-DG(i-21:0/18:2(9Z,11Z)) + PG(i-13:0/i-13:0) => Cytidine monophosphate + CL(i-13:0/i-13:0/i-21:0/18:2(9Z,11Z)); enzyme: Cardiolipin synthase (CRLS1)

## Linked pathways
Glycolysis via Dihydroxyacetone phosphate

## References
PMID 16678169, PMID 21173190, PMID 22409430, PMID 18238778, PMID 16460752, PMID 24549054, PMID 7772607, PMID 14702039, PMID 17974005